One subsystem of SRR9222249.asm1 (Gibbons-Lab/2021_microbiome_course_data), a genome-scale metabolic model of an organism or community that the file does not name: 8 reactions and 5 genes.
The model file names no subsystems; reactions are grouped by the subsystem or pathway that their identifiers have in BiGG, VMH, KEGG or MetaCyc, so a group may be only a fragment of its pathway.

1. FORAMD, EC 3.5.1.49
   Formamide + H2O => Formate + Ammonium  (cytosol)

2. Glyoxalate carboligase, EC 4.1.1.47
   2 Glyoxylate + H+ => 2 Hydroxy 3 oxopropanoate + CO2  (cytosol)
   Genes: k141_98_369

3. 2 hydroxy 3 oxopropionate reductase  NAD, EC 1.1.1.60
   (R)-Glycerate + NAD+ <=> 2 Hydroxy 3 oxopropanoate + H+ + NADH  (cytosol)

4. Gluconokinase, EC 2.7.1.12
   ATP + D Gluconate <=> 6-Phospho-D-gluconate + ADP + H+  (cytosol)

5. Inositol catabolic reactions  lumped
   2-Inosose + ATP => ADP + Dihydroxyacetone phosphate + 2 H+ + Malonate semialdehyde  (cytosol)
   Genes: k141_22_199

6. Alpha N arabinofuranosidase
   Alpha L Arabinan + 3 H2O => 3 L-Arabinose  (extracellular space)
   Genes: k141_61_35

7. Maltodextrin glucosidase  dextrin
   Dextrin + 2 H2O => 2 D-Glucose  (cytosol)
   Genes: k141_98_429

8. Succinate dehydrogenase
   FADH2 [cytosol] + 2 H+ [extracellular space] + Menaquinone 7 [cytosol] => FAD [cytosol] + 2 H+ [cytosol] + Menaquinol 7 [cytosol]
   Genes: k141_41_63

Subsystem: Carbohydrates and related molecules